BiGGr 562_46750: Threonine and Lysine Metabolism
Organism: Escherichia coli (genome 562.46750)
20 reactions and 26 genes.
The model file names no subsystems; reactions are grouped by the subsystem or pathway that their identifiers have in BiGG, VMH, KEGG or MetaCyc, so a group may be only a fragment of its pathway.

reaction | equation | compartment | EC | gene rule | PMID
SDPDS: succinyl-diaminopimelate desuccinylase | H2O + N-(3-carboxylatopropionyl)-LL-2,6-diaminopimelate(2-) => (2S,6S)-2,6-diaminopimelic acid dizwitterion + succinate(2-) | cytosol | 3.5.1.18 | HAKCLJGL_01370 | -
DAPE: diaminopimelate epimerase | (2S,6S)-2,6-diaminopimelic acid dizwitterion <=> meso-2,6-diaminopimelic acid dizwitterion | cytosol | 5.1.1.7 | HAKCLJGL_05274 | -
DAPDC: diaminopimelate decarboxylase | meso-2,6-diaminopimelic acid dizwitterion + hydron => CO2 + L-lysinium(1+) | cytosol | 4.1.1.20 | HAKCLJGL_00991 | -
LYSAM: lysine 2,3-aminomutase | L-lysinium(1+) <=> (3S)-3,6-diammoniohexanoate | cytosol | 5.4.3.2 | HAKCLJGL_04911 | -
LYSDC: lysine decarboxylase | hydron + L-lysinium(1+) => cadaverine(2+) + CO2 | cytosol | 4.1.1.18 | HAKCLJGL_04491 or HAKCLJGL_04926 | -
HSK: homoserine kinase | ATP(4-) + L-homoserine => ADP(3-) + hydron + O-phosphonato-L-homoserine(2-) | cytosol | 2.7.1.39 | HAKCLJGL_04672 | -
ASPK: aspartate kinase | L-aspartate(1-) + ATP(4-) <=> 4-phosphonato-L-aspartic acid(2-) + ADP(3-) | cytosol | 2.7.2.4 | HAKCLJGL_04673 or HAKCLJGL_05131 or HAKCLJGL_05038 | -
ASAD: aspartate-semialdehyde dehydrogenase | L-aspartic acid 4-semialdehyde + NADP(3-) + phosphate <=> 4-phosphonato-L-aspartic acid(2-) + hydron + NADPH(4-) | cytosol | 1.2.1.11 | HAKCLJGL_00404 | -
DHDPRy: dihydrodipicolinate reductase (NADPH) | (S)-2,3-dihydrodipicolinate(2-) + hydron + NADPH(4-) => NADP(3-) + (S)-2,3,4,5-tetrahydrodipicolinate(2-) | cytosol | 1.3.1.26 | HAKCLJGL_04644 | -
HSDy: homoserine dehydrogenase (NADPH) | L-homoserine + NADP(3-) <=> L-aspartic acid 4-semialdehyde + hydron + NADPH(4-) | cytosol | 1.1.1.3 | HAKCLJGL_05131 or HAKCLJGL_04673 | -
DHDPS: dihydrodipicolinate synthase | L-aspartic acid 4-semialdehyde + pyruvate => (S)-2,3-dihydrodipicolinate(2-) + 2 H2O + hydron | cytosol | - | HAKCLJGL_01362 | -
ATHRDHr: L-allo-threonine dehydrogenase | L-allothreonine zwitterion + NADP(3-) <=> L-2-amino-3-oxobutanoic acid + hydron + NADPH(4-) | cytosol | 1.1.1.381 | HAKCLJGL_02670 | -
AOBUTDs: L-2-amino-3-oxobutanoate decarboxylation (spontaneous) | L-2-amino-3-oxobutanoic acid + hydron => ammonioacetone + CO2 | cytosol | 1.1.1.381 | none (spontaneous) | -
APPLDHr: aminopropanol dehydrogenase reversible | ammonioacetone + hydron + NADH(2-) <=> (2R)-2-hydroxypropylammonium + NAD(1-) | cytosol | 1.1.1.75, 2.3.1.37 | HAKCLJGL_05126 | -
THDPS: tetrahydrodipicolinate succinylase | H2O + succinyl-CoA(5-) + (S)-2,3,4,5-tetrahydrodipicolinate(2-) => coenzyme A(4-) + L-2-succinylamino-6-oxoheptanedioate(3-) | cytosol | 2.3.1.117 | HAKCLJGL_04512 | -
SDPTA: succinyldiaminopimelate transaminase | 2-oxoglutarate(2-) + N-(3-carboxylatopropionyl)-LL-2,6-diaminopimelate(2-) <=> L-glutamate(1-) + L-2-succinylamino-6-oxoheptanedioate(3-) | cytosol | 2.6.1.17 | HAKCLJGL_00473 or HAKCLJGL_02549 or HAKCLJGL_02254 or HAKCLJGL_01175 or HAKCLJGL_03675 | -
THRS_2: threonine synthase | H2O + O-phosphonato-L-homoserine(2-) => phosphate + L-threonine zwitterion | cytosol | - | HAKCLJGL_04671 | -
THRA: Threonine aldolase | L-threonine zwitterion => acetaldehyde + glycine | cytosol | 4.1.2.48, 4.1.2.5 | HAKCLJGL_01283 or HAKCLJGL_03710 | -
PTHRpp: phospho-L-threonine phosphatase (periplasmic) | H2O + O-phosphonato-L-threonine(2-) => phosphate + L-threonine zwitterion | periplasm | 3.1.3 | HAKCLJGL_05006 or HAKCLJGL_04245 | -
THRA2: L-allo-Threonine Aldolase | L-allothreonine zwitterion => acetaldehyde + glycine | cytosol | - | HAKCLJGL_01283 or HAKCLJGL_03710 | -

Genes: HAKCLJGL_04911, HAKCLJGL_01370, HAKCLJGL_05274, HAKCLJGL_04644, HAKCLJGL_04672, HAKCLJGL_00473, HAKCLJGL_02549, HAKCLJGL_02254, HAKCLJGL_01175, HAKCLJGL_03675, HAKCLJGL_04671, HAKCLJGL_01362, HAKCLJGL_04673, HAKCLJGL_05131, HAKCLJGL_05038, HAKCLJGL_00404, HAKCLJGL_00991, HAKCLJGL_05006, HAKCLJGL_04245, HAKCLJGL_04491, HAKCLJGL_04926, HAKCLJGL_04512, HAKCLJGL_01283, HAKCLJGL_03710, HAKCLJGL_02670, HAKCLJGL_05126